One subsystem of Model Exported from COBRA Toolbox (emilpaulitz/PCM), a genome-scale metabolic model of Arabidopsis thaliana: 5 reactions and 13 genes.

1. GTP 7,8-8,9-dihydrolase (diphosphate-forming), EC 3.5.4.25
   4 H2O, water + Guanosine triphosphate <=> 2 Orthophosphate + Formate + H+, proton + 2,5-Diamino-6-(5-phospho-D-ribosylamino)pyrimidin-4(3H)-one  (chloroplast)
   Genes: GCH [AT5G64300] or lcl_NC_003076.8_prot_NP_201235.4_10296
   Rhea 23704, 23705; KEGG R00425; MetaNetX MNXR198475

2. 5-amino-6-(5-phospho-D-ribitylamino)uracil phosphohydrolase, EC 3.1.3.104
   H2O, water + 5-Amino-6-(5'-phospho-D-ribitylamino)uracil <=> Orthophosphate + 2 H+, proton + 5-Amino-6-(1-D-ribitylamino)uracil  (chloroplast)
   Genes: AT4G11570 or lcl_NC_003070.9_prot_NP_001319420.1_12377 or lcl_NC_003070.9_prot_NP_001323207.1_12378 or lcl_NC_003070.9_prot_NP_565221.1_12376 or lcl_NC_003075.7_prot_NP_192894.1_1645 or lcl_NC_003075.7_prot_NP_849359.1_1646
   Rhea 25197, 25198; KEGG R07280; MetaNetX MNXR198898

3. diaminohydroxyphosphoribosylaminopyrimidine deaminase; 3.5.4.26
   H2O, water + H+, proton + 2,5-Diamino-6-(5-phospho-D-ribosylamino)pyrimidin-4(3H)-one => Ammonia + 5-Amino-6-(5'-phosphoribosylamino)uracil  (chloroplast)
   Genes: PyrD [AT4G20960] or lcl_NC_003074.8_prot_NP_001190026.1_6460 or lcl_NC_003074.8_prot_NP_190323.1_6461 or lcl_NC_003075.7_prot_NP_567618.1_3656
   Rhea 21868, 21869; KEGG R03459; MetaNetX MNXR198551

4. aminodioxyphosphoribosylaminopyrimidine reductase; 1.1.1.193
   NADPH + H+, proton + 5-Amino-6-(5'-phosphoribosylamino)uracil => NADP+ + 5-Amino-6-(5'-phospho-D-ribitylamino)uracil  (chloroplast)
   Genes: lcl_NC_003074.8_prot_NP_001190026.1_6460 or lcl_NC_003074.8_prot_NP_190323.1_6461 or lcl_NC_003075.7_prot_NP_567618.1_3656
   Rhea 17845, 17846; KEGG R03458; MetaNetX MNXR198874

5. riboflavin synthase; 2.5.1.9
   2 6,7-Dimethyl-8-(D-ribityl)lumazine => 5-Amino-6-(1-D-ribitylamino)uracil + Riboflavin  (chloroplast)
   Genes: lcl_NC_003071.7_prot_NP_565482.1_2265
   Rhea 20772, 20773; KEGG R00066; MetaNetX MNXR198700

Subsystem: MetaCyc:flavin biosynthesis I (bacteria and plants)